Gut microbiome atlas model msp_0262, a genome-scale metabolic model of Ruminococcus callidus (metagenomic species pangenome msp_0262): subsystems with one or two reactions
The model file names no subsystems; reactions are grouped by the subsystem or pathway that their identifiers have in BiGG, VMH, KEGG or MetaCyc, so a group may be only a fragment of its pathway.

- H2O + PPi => 2 Phosphate + 2 H+ in the cytosol. Pyrophosphate phosphohydrolase (EC 3.6.1.1), no gene assigned.
Subsystem: (aminomethyl)phosphonate degradation

- Phosphate + Acetyl-CoA + H+ <=> CoA + Acetylphosphate in the cytosol. Acetyl-CoA:orthophosphate acetyltransferase (EC 2.3.1.8), no gene assigned.
- ADP + Acetylphosphate => ATP + Acetate + H+ in the cytosol. ATP:acetate phosphotransferase (EC 2.7.2.1, 2.7.2.15), no gene assigned.
Subsystem: Taurine and hypotaurine metabolism

- 2 O2- => O2 + H2O2 in the cytosol. Superoxide:superoxide oxidoreductase (EC 1.15.1.1), no gene assigned.
Subsystem: superoxide radicals degradation

- H2O + Glucose-1-phosphate => Phosphate + D-Glucose + H+ in the cytosol. D-Glucose-1-phosphate phosphohydrolase (EC 3.1.3.10), no gene assigned.
Subsystem: glucose and glucose-1-phosphate degradation

- L-Alanine <=> D-Alanine in the cytosol. L-Alanine racemase (EC 5.1.1.1), no gene assigned.
- ATP + 2 D-Alanine => ADP + Phosphate + H+ + Ala-Ala in the cytosol. D-AlanineD-Alanine ligase (ADP-forming) (EC 6.3.2.4), no gene assigned.
Subsystem: D-Alanine metabolism

- HMG-CoA <=> Acetyl-CoA + Acetoacetate in the cytosol. (S)-3-Hydroxy-3-methylglutaryl-CoA acetoacetate-lyase (EC 4.1.3.4), no gene assigned.
- Succinyl-CoA + Acetoacetate <=> Succinate + Acetoacetyl-CoA in the cytosol. Succinyl-CoA:3-oxo-acid CoA-transferase (EC 2.8.3.5), no gene assigned.
Subsystem: Synthesis and degradation of ketone bodies

- H2O + GTP => Formate + H+ + 7,8-Dihydroneopterin 3'-triphosphate in the cytosol. GTP 7,8-8,9-dihydrolase (EC 3.5.4.16), no gene assigned.
- ATP + H+ + 2,3-Dihydroxybenzoate <=> PPi + (2,3-Dihydroxybenzoyl)adenylate in the cytosol. ATP:2,3-dihydroxybenzoate adenylyltransferase (EC 2.7.7.58, 6.3.2.-), no gene assigned.
Subsystem: superpathway of chorismate metabolism

- L-Lysine + H+ => CO2 + Cadaverine in the cytosol. L-Lysine carboxy-lyase (EC 4.1.1.18), no gene assigned.
- Glycine + 4-Trimethylammoniobutanal <=> 3-Hydroxy-N6,N6,N6-trimethyl-L-lysine in the cytosol. 5,10-Methylenetetrahydrofolate:glycine hydroxymethyltransferase (EC 2.1.2.1, 4.1.2.-), no gene assigned.
Subsystem: Lysine degradation

- MTTL + O-Acetyl-L-homoserine => Acetate + L-Methionine + H+ in the cytosol. O-Acetyl-L-homoserine acetate-lyase (adding methanethiol) (EC 2.5.1.49, 4.2.99.10), no gene assigned.
Subsystem: S-methyl-5-thio-alpha-D-ribose 1-phosphate degradation II

- ATP + CoA + H+ + Propionate => PPi + AMP + Propionyl-CoA in the cytosol. Propanoate:CoA ligase (AMP-forming) (EC 6.2.1.17, 6.2.1.1), no gene assigned.
Subsystem: beta-alanine biosynthesis II

- D-fructose-6-phosphate + Glyceraldehyde3-phosphate <=> D-Xylulose5-phosphate + D-Erythrose4-phosphate in the cytosol. D-Fructose 6-phosphate:D-glyceraldehyde-3-phosphate glycolaldehyde (EC 2.2.1.1), no gene assigned.
- Sedoheptulose 1,7-bisphosphate <=> Glycerone-phosphate + D-Erythrose4-phosphate in the cytosol. Sedoheptulose 1,7-bisphosphate D-glyceraldehyde-3-phosphate-lyase (EC 4.1.2.13), no gene assigned.
Subsystem: Carbon fixation in photosynthetic organisms

- D-Arabinose5-phosphate <=> D-Ribulose5-phosphate in the cytosol. D-Arabinose-5-phosphate ketol-isomerase (EC 5.3.1.13), no gene assigned.
Subsystem: superpathway of (Kdo)2-lipid A biosynthesis

- UDP-galactose + Undecaprenylphosphate <=> UMP + alpha-D-Galactosyl-diphosphoundecaprenol in the cytosol. UDP galactose:undecaprenyl-phosphate galactose phosphotransferase (EC 2.7.8.6), no gene assigned.
Subsystem: succinoglycan biosynthesis

- D-Arabinose <=> D-Ribulose in the cytosol. D-Arabinose ketol-isomerase (EC 5.3.1.3), no gene assigned.
Subsystem: D-arabinose degradation II

- NADH + H+ + 5-Dehydrogluconate => NAD + GLCN in the cytosol. D-Gluconate:NAD+ 5-oxidoreductase (EC 1.1.1.69), no gene assigned.
- NADPH + H+ + 5-Dehydrogluconate => NADP + GLCN in the cytosol. D-Gluconate:NADP+ 5-oxidoreductase (EC 1.1.1.69), no gene assigned.
Subsystem: L-idonate degradation

- ATP + Sedoheptulose7-phosphate => ADP + Sedoheptulose 1,7-bisphosphate in the cytosol. ATP:Sedoheptulose 7-phosphate 1-phosphotransferase (EC 2.7.1.11), no gene assigned.
Subsystem: sedoheptulose bisphosphate bypass

- NADPH + H+ + Acetoacetyl-CoA => NADP + (S)-3-Hydroxybutyryl-CoA in the cytosol. (S)-3-Hydroxybutanoyl-CoA:NADP+ oxidoreductase (EC 1.1.1.157), no gene assigned.
- H+ + 4-Carboxymuconolactone <=> CO2 + 3-oxoadipate-enol-lactone in the cytosol. 4-Carboxymuconolactone carboxy-lyase (EC 4.1.1.44), no gene assigned.
Subsystem: Benzoate degradation

- Pyruvate + L-Aspartate4-semialdehyde => 2 H2O + H+ + Dihydrodipicolinate in the cytosol. L-Aspartate-4-semialdehyde hydro-lyase (adding pyruvate and (EC 4.2.1.52), no gene assigned.
Subsystem: L-lysine biosynthesis I

- H2O + (R)-Amygdalin => D-Glucose + (R)-Prunasin in the cytosol. amygdalin beta-glucosidase (EC 3.2.1.117), no gene assigned.
- H2O + (R)-Prunasin => D-Glucose + Mandelonitrile in the cytosol. (R)-Prunasin beta-D-glucohydrolase (EC 3.2.1.118), no gene assigned.
Subsystem: Cyanoamino acid metabolism

- CTP + H+ + 2-Trimethylaminoethylphosphonate <=> PPi + CMP-2-trimethylaminoethylphosphonate in the cytosol. CTP:choline-phosphate cytidylyltransferase (EC 2.7.7.15), no gene assigned.
- Acetyl-CoA + Demethylphosphinothricin <=> CoA + N-Adpt in the cytosol. acetyl-CoA:demethylphosphinothricin N-acetyltransferase (EC 2.3.1.-, 2.3.1.183), no gene assigned.
Subsystem: Phosphonate and phosphinate metabolism

- 2-Oxoglutarate + dTDP-4-amino-4,6-dideoxy-D-glucose => L-Glutamate + dTDP-4-oxo-6-deoxy-D-glucose in the cytosol. dTDP-4-amino-4,6-dideoxy-D-glucose:2-oxoglutarate aminotransferase (EC 2.6.1.33), no gene assigned.
Subsystem: Polyketide sugar unit biosynthesis

- D-Arabinonate => H2O + 2-Dehydro-3-deoxy-D-xylonate in the cytosol. D-Arabinonate hydro-lyase (EC 4.2.1.5), no gene assigned.
Subsystem: superpathway of pentose and pentitol degradation

- H2O + Isochorismate => Pyruvate + 2,3-Dihydroxy-2,3-dihydrobenzoate in the cytosol. Isochorismate pyruvate-hydrolase (EC 3.3.2.1), no gene assigned.
Subsystem: Biosynthesis of siderophore group nonribosomal peptides

- NADH + H+ + D-Lactaldehyde => NAD + (R)-1,2-Propanediol in the cytosol. (R)-Propane-1,2-diol:NAD+ oxidoreductase (EC 1.1.1.77), no gene assigned.
Subsystem: methylglyoxal degradation VI

- O-Acetyl-L-serine + Selenide <=> Acetate + H+ + Selenocysteine in the cytosol. O3-Acetyl-L-serine acetate-lyase (adding hydrogen sulfide) (EC 2.5.1.47), no gene assigned.
Subsystem: superpathway of seleno-compound metabolism

- H2O + NADP + 2,4-Diaminopentanoate <=> NADPH + NH3 + H+ + 2-Amino-4-oxopentanoate in the cytosol. D-threo-2,4-diaminopentanoate:NADP+ oxidoreductase(phosphorylating) (EC 1.2.1.12, 1.4.1.12), no gene assigned.
Subsystem: D-Arginine and D-ornithine metabolism

- 2-Oxoglutarate + dTDP-4-amino-4,6-dideoxy-D-galactose => L-Glutamate + dTDP-4-oxo-6-deoxy-D-glucose in the cytosol. dTDP-4-amino-4,6-dideoxy-D-galactose:2-oxoglutarate aminotransferase (EC 2.6.1.59, 2.6.1.33), no gene assigned.
Subsystem: enterobacterial common antigen biosynthesis

- H2O + 3-Ketolactose => beta-D-Glucose + 3-Keto-beta-D-galactose in the cytosol. 3-Ketolactose galactohydrolase (EC 3.2.1.23), no gene assigned.
Subsystem: lactose degradation II

- H2O + beta-D-Glucosyl-2-coumarinate => D-Glucose + 2-Coumarinate in the cytosol. beta-D-Glucosyl-2-coumarinate glucohydrolase (EC 3.2.1.21), no gene assigned.
Subsystem: Phenylpropanoid biosynthesis

- UDP-N-acetyl-D-mannosamine + Undecaprenyl diphospho N-acetyl-glucosamine <=> UDP + N-Acetyl-beta-D-mannosaminyl-1,4-N-acetyl-D- glucosaminyldiphosphoundecaprenol in the cytosol. UDP-N-acetyl-D-mannosamine:N-acetyl-beta-D- (EC 2.4.1.187), no gene assigned.
Subsystem: poly(ribitol phosphate) wall teichoic acid biosynthesis I (B. subtilis)

- NADPH + H+ + Acetoacetyl-CoA => NADP + 3-Hydroxybutanoyl-CoA in the cytosol. (S)-3-Hydroxybutanoyl-CoA:NADP+ oxidoreductase (EC 1.1.1.157), no gene assigned.
Subsystem: acetyl-CoA fermentation to butanoate II

- D-Mucic acid => H2O + 5-Dehydro-4-deoxy-D-glucarate in the cytosol. D-galactarate hydro-lyase (EC 4.2.1.42), no gene assigned.
- H2O + L-Galactose 1-phosphate => Phosphate + H+ + L-Galactose in the cytosol. rxn07489 (EC 3.1.3.-), no gene assigned.
Subsystem: Ascorbate and aldarate metabolism

- NADH + FMN + H+ => NAD + FMNH2 in the cytosol. FMNH2:NAD+ oxidoreductase (EC 1.5.1.29), no gene assigned.
- NADPH + FMN + H+ => NADP + FMNH2 in the cytosol. FMNH2:NADP+ oxidoreductase (EC 1.5.1.29), no gene assigned.
Subsystem: Butirosin and neomycin biosynthesis

- ribose-5-phosphate + Aminofructose 6-phosphate => Sedoheptulose7-phosphate + Iminoerythrose 4-phosphate in the cytosol. sedoheptulose-7-phosphate:D-glyceraldehyde-3-phosphate (EC 2.2.1.1), no gene assigned.
Subsystem: Biosynthesis of ansamycins

- L-Tyrosine + 4-Hydroxybenzoylformate <=> p-hydroxyphenylpyruvate + L-4-Hydroxyphenylglycine in the cytosol. rxn04475 (EC 2.6.1.103), no gene assigned.
- Pyridoxamine phosphate + 3,5-Dihydroxyphenylglyoxylate <=> Pyridoxal phosphate + 3,5-Dihydroxy-phenylglycine in the cytosol. rxn04483, no gene assigned.
Subsystem: Biosynthesis of vancomycin group antibiotics

- NADH + H+ + 1-Naphthaldehyde => NAD + 1-Naphthalenemethanol in the cytosol. alcohol:NAD+ oxidoreductase (EC 1.1.1.1), no gene assigned.
- NADH + H+ + 2-Naphthaldehyde => NAD + (2-Naphthyl)methanol in the cytosol. alcohol:NAD+ oxidoreductase (EC 1.1.1.1), no gene assigned.
Subsystem: Naphthalene degradation

- GDP-4-dehydro-D-rhamnose <=> GDP-4-keto-6-L-deoxygalactose in the cytosol. rxn04865 (EC 1.1.1.271), no gene assigned.
Subsystem: colanic acid building blocks biosynthesis

- S-Adenosyl-homocysteine + H+ + Precorrin 2 => S-Adenosyl-L-methionine + Precorrin 1 in the cytosol. S-adenosyl-L-methionine:precorrin-1 C-methyltransferase (EC 2.1.1.107), no gene assigned.
- S-Adenosyl-homocysteine + H+ + Precorrin 1 => S-Adenosyl-L-methionine + UroporphyrinogenIII in the cytosol. S-adenosyl-L-methionine:uroporphyrinogen-III C-methyltransferase (EC 2.1.1.107), no gene assigned.
Subsystem: adenosylcobalamin biosynthesis II (aerobic)

- ATP + CoA + H+ + Myristic acid => PPi + AMP + Myristoyl-CoA in the cytosol. fatty-acid--CoA ligase (tetradecanoate) (EC 6.2.1.3), no gene assigned.
Subsystem: long-chain fatty acid activation

- GDP-mannose + Dolichyl phosphate <=> GDP + Dolichyl phosphate D-mannose in the cytosol. GDPmannose:dolichyl-phosphate O-beta-D-mannosyltransferase (EC 2.4.1.83), no gene assigned.
Subsystem: N-Glycan biosynthesis

- S-Ribosylhomocysteine => Homocysteine + 4-5-dihydroxy-2-3-pentanedione in the cytosol. S-(5-deoxy-D-ribos-5-yl)-L-homocysteine homocysteine-lyase (EC 4.4.1.21), no gene assigned.
Subsystem: S-adenosyl-L-methionine cycle I

- NADPH + H+ + O-Alkylglycerone phosphate => NADP + 1-Alkyl-sn-glycero-3-phosphate in the cytosol. rxn06663 (EC 1.1.1.101), no gene assigned.
- Acyl-CoA + 1-Alkyl-sn-glycero-3-phosphate => CoA + 2-Acyl-1-alkyl-sn-glycero-3-phosphate in the cytosol. Acetyl-CoA:1-alkyl-sn-glycero-3-phosphate 2-O-acetyltransferase (EC 2.3.1.51), no gene assigned.
Subsystem: Ether lipid metabolism

- H2O + GM2 => N-Acetyl-D-chondrosamine + GM3 in the cytosol. N-Acetyl-D-galactosaminyl-(N-acetylneuraminyl)-D-galactosyl-D- (EC 3.2.1.52), no gene assigned.
Subsystem: Glycosphingolipid biosynthesis - ganglio series

- H2O + Penam => H+ + Penicilloic acid in the cytosol. Penicillin hydrolase (EC 3.5.2.6), no gene assigned.
Subsystem: Penicillin and cephalosporin biosynthesis

- 2 ATP + NH3 + H2CO3 => 2 ADP + Phosphate + H+ + Carbamoylphosphate in the cytosol. rxn07456 (EC 6.3.5.5), no gene assigned.
Subsystem: UREA CYCLE

- H2O + Ala-Ala <=> 2 D-Alanine in the cytosol. D-Ala-D-Ala dipeptidase (EC 3.4.13.22, 3.4.17.14), no gene assigned.
Subsystem: vancomycin resistance I

- NADPH + H+ + 3-Oxostearoyl-CoA => NADP + 3-Hydroxystearoyl-CoA in the cytosol. rxn07573 (EC 1.1.1.-), no gene assigned.
Subsystem: Biosynthesis of unsaturated fatty acids

- NADH + H+ + (2E)-Hexadecenoyl-[acp] => NAD + Palmitoyl-ACP in the cytosol. enoyl-[acyl-carrier-protein] reductase (NADH) (n-C16:0) (EC 1.3.1.9), no gene assigned.
Subsystem: superpathway of fatty acid biosynthesis II (plant)

- NADPH + H+ + 2-Aceto-2-hydroxybutanoate => NADP + 2,3-Dihydroxy-3-methylvalerate in the cytosol. ketol-acid reductoisomerase (2-Acetolactate) (EC 1.1.1.86), no gene assigned.
Subsystem: superpathway of branched chain amino acid biosynthesis

- D-Lactate + Ubiquinone-8 => Pyruvate + Ubiquinol-8 in the cytosol. D-lactate dehydrogenase (EC 1.1.2.4), no gene assigned.
Subsystem: superpathway of methylglyoxal degradation

- Glycerol-3-phosphate + strcoa => CoA + 1-octadecanoyl-sn-glycerol 3-phosphate in the cytosol. stearoyl-glycerol-3-phosphate O-acyltransferase (EC 2.3.1.15), no gene assigned.
Subsystem: superpathway of phospholipid biosynthesis I (bacteria)

- H2O + Luteolin 7-O-[beta-D-glucuronosyl-(1->2)-beta-D-glucuronide]-4'-O-beta-D- glucuronide => Glucuronate + Luteolin 7-O-beta-D-diglucuronide in the cytosol. beta-D-glucuronoside glucuronosohydrolase (EC 3.2.1.31), no gene assigned.
Subsystem: Flavone and flavonol biosynthesis

- NADPH + H+ + Retinal => NADP + Retinol in the cytosol. retinol: NADP+ oxidoreductase (EC 1.1.1.-, 1.1.1.300), no gene assigned.
Subsystem: Retinol metabolism

- H2O + O2 + S-Sulfanylglutathione => GSH + Sulfite in the cytosol. S-sulfanylglutathione:oxygen oxidoreductase (EC 1.13.11.18), no gene assigned.
Subsystem: sulfide oxidation III (persulfide dioxygenase)

- NAD + trans-3-Chloro-2-propene-1-ol <=> NADH + H+ + 3-Chloroallyl aldehyde in the cytosol. trans-3-Chloro-2-propene-1-ol:NAD+ oxidoreductase (EC 1.1.1.1), no gene assigned.
- NAD + cis-3-Chloro-2-propene-1-ol <=> NADH + H+ + cis-3-Chloroallyl aldehyde in the cytosol. cis-3-Chloro-2-propene-1-ol:NAD+ oxidoreductase (EC 1.1.1.1), no gene assigned.
Subsystem: Chloroalkane and chloroalkene degradation

- NADP + L-Sorbosonate <=> NADPH + H+ + 2,5-diketo-D-gluconate in the cytosol. 2-dehydro-L-idonate:NADP+ 5-oxidoreductase (EC 1.1.1.274), no gene assigned.
Subsystem: ketogluconate metabolism

- ADP [cytosol] + Phosphate [cytosol] + 4 H+ [extracellularC] => H2O [cytosol] + ATP [cytosol] + 3 H+ [cytosol]. ATP synthase (four protons for one ATP) (periplasm) (EC 3.6.3.14, 7.1.2.2), no gene assigned.
Subsystem: ATP biosynthesis

- ADP + Phosphate + Isovaleryl-CoA => ATP + CoA + Isovaleric acid in the cytosol. 4-Methyl-2-oxopentanoate:NAD+ oxidoreductase (EC 1.2.1.25), no gene assigned.
Subsystem: L-leucine degradation I